One subsystem of 32040.0 (lanl/friendlyNets), a genome-scale metabolic model of Paracidovorax konjaci: 5 reactions and 5 genes.
The model file names no subsystems; reactions are grouped by the subsystem or pathway that their identifiers have in BiGG, VMH, KEGG or MetaCyc, so a group may be only a fragment of its pathway.

- Maltose <-> TRHL in the cytosol. Maltose alpha-D-glucosylmutase (EC 5.4.99.16), encoded by SFE17324.1.
- H2O + TRHL <-> 2 D-Glucose in the cytosol. alpha,alpha-Trehalose glucohydrolase (EC 3.2.1.28), encoded by SFE12731.1 or SFE12731.1.
- Glucose-1-phosphate + ATP -> ADPglucose + PPi in the cytosol. ATP:alpha-D-glucose-1-phosphate adenylyltransferase (EC 2.7.7.27), encoded by SFD55039.1.
- Trehalose 6-phosphate + H2O -> Phosphate + TRHL in the cytosol. Trehalose-6-phosphate phosphohydrolase (EC 3.1.3.12), encoded by SFD82120.1.
- CTP + Glucose-1-phosphate -> PPi + CDP-glucose in the cytosol. CTP:alpha-D-glucose-1-phosphate cytidylyltransferase (EC 2.7.7.33), encoded by SFE21275.1.

Genes: SFE17324.1, SFD55039.1, SFD82120.1, SFE21275.1, SFE12731.1

Subsystem: Starch and sucrose metabolism